1316412.3 (emmamglass/Bacterial_Pathogens_GENRE_Database): Selenocompound metabolism
Organism: Streptococcus sp. HSISS3
8 reactions and 22 genes.
The model file names no subsystems; reactions are grouped by the subsystem or pathway that their identifiers have in BiGG, VMH, KEGG or MetaCyc, so a group may be only a fragment of its pathway.
Gene identifiers with a prefix, such as anc:GBB76_10480, appear to be sequence matches in KEGG and can belong to other species.

1. ATP:selenate adenylyltransferase, EC 2.7.7.4
   Selenate + ATP <=> PPi + Adenylylselenate  (cytosol)
   Genes: anc:GBB76_10480 or fer:FNB15_04195 or bob:GN304_01215 or bvl:BF3285c1_0489 or gur:Gura_3828 or ttm:Tthe_1587

2. O-phosphorylhomoserine phosphate-lyase (adding selenocysteine), EC 2.5.1.48
   O-Phosphorylhomoserine + Selenocysteine <=> Selenocystathionine + Phosphate  (cytosol)
   Genes: strs:SSAL8618_01920

3. Selenocystathionine L-homocysteine-lyase (deaminating), EC 4.4.1.8
   H2O + Selenocystathionine <=> NH3 + Pyruvate + Selenohomocysteine  (cytosol)
   Genes: stj:SALIVA_0328

4. 5-methyltetrahydropteroyltri-L-glutamate:L-selenohomocysteine Se-methyltransferase, EC 2.1.1.13, 2.1.1.14
   5-Methyltetrahydropteroyltri-L-glutamate + Selenohomocysteine <=> Tetrahydropteroyltri-L-glutamate + Selenomethionine  (cytosol)
   Genes: daa:AKL17_2636 or stf:Ssal_00053 or stf:Ssal_00933

5. Selenomethionine:tRNAMet ligase (AMP-forming), EC 6.1.1.10
   ATP + 2 H+ + Selenomethionine + tRNA(Met) <=> Selenomethionyl-tRNA(Met) + PPi + AMP  (cytosol)
   Genes: ssr:SALIVB_0443

6. CHLREDRAFT_179884 aminotransferase-like protein [SP:A8JGE3_CHLRE], EC 4.4.1.16
   Selenocysteine + AH2 <=> L-Alanine + Selenide + A  (cytosol)
   Genes: cuj:CUL131002_1183c or rvi:RVIR1_05940 or ssr:SALIVB_0198

7. Hydrogen selenide:NADP+ oxidoreductase, EC 1.8.1.-, 1.8.1.9
   Selenite + 3 NADPH + 4 H+ <=> 3 H2O + 3 NADP + Selenide  (cytosol)
   Genes: pasa:BAOM_2122 or taci:TDSAC_0959 or bprc:D521_1445 or git:C6V83_10585 or psea:WY02_20025 or mrs:Murru_3276 or ssr:SALIVB_1768

8. methaneselenol:NADP+ oxidoreductase, EC 1.8.1.9
   Methylselenic acid + 2 NADPH + 3 H+ <=> Methaneselenol + 2 H2O + 2 NADP  (cytosol)
   Genes: pasa:BAOM_2122 or taci:TDSAC_0959 or bprc:D521_1445 or git:C6V83_10585 or psea:WY02_20025 or mrs:Murru_3276 or ssr:SALIVB_1768